AGORA2 Bacillus cereus VD166: Fructose and mannose metabolism
Organism: Bacillus cereus VD166
16 reactions and 31 genes.

- ATP + Erythritol ⇌ ADP + D-Erythritol 4-phosphate in the cytosol. ATP:erythritol 4-phosphotransferase, encoded by IK9_RS19020 or WP_000760012.1.
- D-Fructose 1-phosphate ⇌ Dihydroxyacetone phosphate + D-Glyceraldehyde in the cytosol. D-Fructose 1-Phosphate D-Glyceraldehyde-3-Phosphate-Lyase (EC 4.1.2.13), encoded by IK9_RS22660.
- ATP + D-Glyceraldehyde → ADP + Glyceraldehyde 3-phosphate + H+ in the cytosol. Triokinase (EC 2.7.1.28), encoded by IK9_RS17465 or WP_000869587.1 or IK9_RS25485 or IK9_RS20275 or IK9_RS24760 or IK9_RS11310 or IK9_RS13455.
- beta-D-fructofuranose 2,6-bisphosphate(4-) + H2O → D-Fructose 6-phosphate + phosphate in the cytosol. Fructose-2, 6-Bisphosphate 2-Phosphatase (EC 3.1.3.46), encoded by IK9_RS09290 or IK9_RS03990.
- ADP + D-Fructose 6-phosphate ⇌ AMP + D-Fructose 1,6-bisphosphate + H+ in the cytosol. ADP:D-fructose-6-phosphate 1-phosphotransferase, encoded by WP_001132865.1 or IK9_RS29395.
- D-Fructose 6-phosphate + ITP(3-) ⇌ D-Fructose 1,6-bisphosphate + H+ + IDP(3-) in the cytosol. ITP:D-fructose-6-phosphate 1-phosphotransferase, encoded by WP_000148218.1 or IK9_RS23495 or IK9_RS23490.
- D-Mannose 6-phosphate ⇌ D-Fructose 6-phosphate in the cytosol. Mannose-6-Phosphate Isomerase (EC 5.3.1.8), encoded by IK9_RS08605 or IK9_RS10095.
- D-Fructose 6-phosphate + UTP → D-Fructose 1,6-bisphosphate + H+ + UDP in the cytosol. UTP:D-Fructose-6-Phosphate 1-Phosphotransferase, encoded by IK9_RS23495 or WP_000148218.1 or IK9_RS23490.
- ATP + L-fucose → ADP + L-Fucose 1-phosphate + H+ in the cytosol. Fucokinase (EC 2.7.1.52), encoded by WP_000640859.1 or IK9_RS05940.
- L-fucose + NAD+ ⇌ L-Fucono-1,5-lactone + H+ + NADH in the cytosol. L-fucose:NAD+ 1-oxidoreductase, encoded by WP_000747210.1.
- GTP + H+ + D-Mannose 1-phosphate → GDP-alpha-D-mannose(2-) + Diphosphate in the cytosol. mannose-1-phosphate guanylyltransferase (EC 2.7.7.13), encoded by IK9_RS03140 or IK9_RS03140.
- D-Mannose 1-phosphate ⇌ D-Mannose 6-phosphate in the cytosol. Phosphomannomutase (EC 5.4.2.8), encoded by IK9_RS03140.
- H2O + NAD+ + Salicylaldehyde ⇌ 2 H+ + NADH + Salicylic acid, o-Hydroxybenzoic acid in the cytosol. salicylaldehyde:NAD+ oxidoreductase, encoded by IK9_RS12815 or IK9_RS05530 or WP_000414846.1 or WP_000591705.1.
- D-glucose ⇌ D-Fructose in the cytosol. xylose isomerase (EC 5.3.1.5), encoded by WP_000103654.1 or IK9_RS20600.
- ATP + D-Fructose → ADP + D-Fructose 6-phosphate + H+ in the cytosol. Hexokinase (D-Fructose:ATP) (EC 2.7.1.1, 2.7.1.4), encoded by IK9_RS20335 or WP_001246643.1.
- D-Tagatose 6-phosphate + UTP ⇌ H+ + D-Tagatose 1,6-biphosphate + UDP in the cytosol. UTP:D-Tagatose 6-phosphate 1-phosphotransferase, encoded by IK9_RS23490 or IK9_RS23495 or WP_000148218.1.

Genes: WP_001132865.1, IK9_RS29395, IK9_RS19020, WP_000760012.1, IK9_RS22660, IK9_RS09290, IK9_RS03990, WP_000640859.1, IK9_RS05940, IK9_RS20335, WP_001246643.1, WP_000148218.1, IK9_RS23495, IK9_RS23490, WP_000747210.1, IK9_RS03140, IK9_RS08605, IK9_RS10095, IK9_RS12815, IK9_RS05530, WP_000414846.1, WP_000591705.1, IK9_RS17465, WP_000869587.1, IK9_RS25485, IK9_RS20275, IK9_RS24760, IK9_RS11310, IK9_RS13455, WP_000103654.1, IK9_RS20600